One subsystem of PlantCoreMetabolism v1.3.0 (NAMlab/PlantEd), a genome-scale metabolic model of an organism or community that the file does not name: 6 reactions.

- ACETALD + NAD + H2O => 2 H+ + NADH + ACET in the cytoplasm. RXN66-3:NIL (EC 1.2.1.3), no gene assigned.
- NAD + ACETALD + H2O => 2 H+ + ACET + NADH in the mitochondrion. RXN66-3:NIL (EC 1.2.1.3), no gene assigned.
- ACETALD + NAD + H2O => 2 H+ + NADH + ACET in the cytoplasm. RXN66-3:NIL (EC 1.2.1.3), no gene assigned.
- NAD + ACETALD + H2O => 2 H+ + ACET + NADH in the mitochondrion. RXN66-3:NIL (EC 1.2.1.3), no gene assigned.
- ACETALD + NAD + H2O => 2 H+ + NADH + ACET in the cytoplasm. RXN66-3:NIL (EC 1.2.1.3), no gene assigned.
- NAD + ACETALD + H2O => 2 H+ + ACET + NADH in the mitochondrion. RXN66-3:NIL (EC 1.2.1.3), no gene assigned.

Subsystem: oxidativeethanoldegradationIII, oxidativeethanoldegradationI